Nitrogen metabolism in Escherichia coli str. K-12 substr. MG1655
Subsystem of m9-EX_glcn_e:10.0-EX_tyr__L_e:15.0Context_Model (extrevaro/e-merlin), a genome-scale metabolic model of Escherichia coli str. K-12 substr. MG1655. It holds 3 reactions and 6 genes.
The model file names no subsystems; reactions are grouped by the subsystem or pathway that their identifiers have in BiGG, VMH, KEGG or MetaCyc, so a group may be only a fragment of its pathway.

1. Cyanate aminohydrolase, EC 4.2.1.104
   Cyanate + 3 H+ + Bicarbonate => 2 CO2 + Ammonium  (cytosol)
   Genes: cynS

2. Nitrate reductase (Ubiquinol-8)
   Ubiquinol-8 [cytosol] + Nitrate [periplasm] => Ubiquinone-8 [cytosol] + H2O [periplasm] + Nitrite [periplasm]
   Genes: napC and napB and napH and napG and napA

3. Nitrate reductase (Menaquinol-8) (periplasm), EC 1.7.99.4
   Menaquinol 8 [cytosol] + Nitrate [periplasm] => Menaquinone 8 [cytosol] + H2O [periplasm] + Nitrite [periplasm]
   Genes: napC and napB and napA